Stickland Reaction in an organism or community that the file does not name
Subsystem of GCF_016697325.1 (pascalaldo/bigg_models_data), a genome-scale metabolic model of an organism or community that the file does not name. It holds 3 reactions and 3 genes.
The model file names no subsystems; reactions are grouped by the subsystem or pathway that their identifiers have in BiGG, VMH, KEGG or MetaCyc, so a group may be only a fragment of its pathway.

1. D-alanine transaminase (ALATA_D), EC 2.6.1.21
   2-Oxoglutarate + D-Alanine <=> D-Glutamate + Pyruvate  (cytosol)
   Genes: CLOINNGCF_016697325_16495 or CLOINNGCF_016697325_16580
   Rhea 15869, 15870; KEGG R01148; MetaNetX MNXR95696

2. OIVD2E
   (S)-3-Methyl-2-oxopentanoate + CoA + 4 H+ + NAD+ => CO2 + 2-methylbutanoyl-CoA + NADH  (cytosol)

3. SR5
   Glycine betaine + Phosphate + Reduced thioredoxin + H+ => Acetyl phosphate + H2O + Trimethylamine + Oxidized thioredoxin  (cytosol)
   Genes: CLOINNGCF_016697325_09100